One subsystem of Diaphorobacter-nitroreducens (paromita98/RECONSTRUCTION-OF-GENOME-SCALE-METABOLIC-MODEL), a genome-scale metabolic model of Diaphorobacter nitroreducens: 5 reactions and 2 genes.

- 5-Dehydro-4-deoxy-D-glucarate <=> Pyruvate + Tartronate semialdehyde in the cytosol. 5-Dehydro-4-deoxy-D-glucarate tartronate-semialdehyde-lyase (EC 4.1.2.20), encoded by NZ_CP016278_1_2752328_2753098.
- Pyruvate + Tartronate semialdehyde <=> 2-Dehydro-3-deoxy-D-glucarate in the cytosol. rxn02346 (EC 4.1.2.20), encoded by NZ_CP016278_1_2752328_2753098.
- H+ + Tartronate semialdehyde + NADH => NAD + Glycerate in the cytosol. (R)-Glycerate:NAD+ oxidoreductase (EC 1.1.1.60), no gene assigned.
- ATP + Glycerate => H+ + ADP + 2-Phospho-D-glycerate in the cytosol. ATP:(R)-glycerate 2-phosphotransferase (EC 2.7.1.165), encoded by NZ_CP016278_1_2099935_2098640.
- H+ + Tartronate semialdehyde + NADPH => NADP + Glycerate in the cytosol. (R)-Glycerate:NADP+ oxidoreductase (EC 1.1.1.60), no gene assigned.

Genes: NZ_CP016278_1_2752328_2753098, NZ_CP016278_1_2099935_2098640

Subsystem: D-galactarate degradation I